# De Novo Triacylglycerol Biosynthesis TG(21:0/i-12:0/i-17:0) (SMP0102375, PW103415)

Organism: Mus musculus
Category: Metabolic

## Description
A triglyceride (TG, triacylglycerol, TAG, or triacylglyceride) is an ester derived from glycerol and three fatty acids. Triglycerides are the main constituents of body fat in humans and other animals, as well as vegetable fat. They are also present in the blood to enable the bidirectional transference of adipose fat and blood glucose from the liver, and are a major component of human skin oils (Wikipedia). De novo biosynthesis of triglycerides is also known as the phosphatidic acid pathway, and it is mainly associated with the liver and adipose tissue. All membrane-localized enzymes are coloured dark green in the image. First, dihydroxyacetone phosphate (or glycerone phosphate) from glycolysis is used by the cytosolic enzyme glycerol-3-phosphate dehydrogenase [NAD(+)] to synthesize sn-glycerol 3-phosphate. Second, the mitochondrial outer membrane enzyme glycerol-3-phosphate acyltransferase esterifies an acyl-group to the sn-1 position of sn-glycerol 3-phosphate to form 1-acyl-sn-glycerol 3-phosphate (lysophosphatidic acid or LPA). The next three steps are localized to the endoplasmic reticulum membrane. The enzyme 1-acyl-sn-glycerol-3-phosphate acyltransferase converts LPA into phosphatidic acid (1,2-diacyl-sn-glycerol 3-phosphate) by esterifying an acyl-group to the sn-2 position of the glycerol backbone. Next, magnesium-dependent phosphatidate phosphatase catalyzes the conversion of phosphatidic acid into diacylglycerol. Last, the enzyme diacylglycerol O-acyltransferase synthesizes triacylglycerol from diacylglycerol and a fatty acyl-CoA.

## Proteins
Diacylglycerol O-acyltransferase 1 (Dgat1, Q9Z2A7); Glycerol-3-phosphate acyltransferase 1, mitochondrial (Gpam, Q61586); Phosphatidate phosphatase LPIN1 (Lpin1, Q91ZP3); 1-acyl-sn-glycerol-3-phosphate acyltransferase beta (Agpat2, Q8K3K7); Glycerol-3-phosphate dehydrogenase [NAD(+)], cytoplasmic (Gpd1, P13707)

## Metabolites
Coenzyme A; DG(21:0/i-12:0/0:0); Dihydroxyacetone phosphate; Glycerol 3-phosphate; Heneicosanoyl-CoA; Hydrogen Ion; Isododecanoyl-CoA; Isoheptadecanoyl-CoA; LPA(21:0/0:0); NAD; NADH; PA(21:0/i-12:0); Phosphate; TG(21:0/i-12:0/i-17:0); Water

## Reactions
1. NADH + Dihydroxyacetone phosphate + Hydrogen Ion => NAD + Glycerol 3-phosphate; catalysed by Glycerol-3-phosphate dehydrogenase [NAD(+)], cytoplasmic (Gpd1)
2. Heneicosanoyl-CoA + Glycerol 3-phosphate => Coenzyme A + LPA(21:0/0:0); catalysed by Glycerol-3-phosphate acyltransferase 1, mitochondrial (Gpam)
3. Transport: LPA(21:0/0:0) [Mitochondrial Outer Membrane] => LPA(21:0/0:0) [Endoplasmic Reticulum Membrane]
4. LPA(21:0/0:0) + Isododecanoyl-CoA => Coenzyme A + PA(21:0/i-12:0); catalysed by 1-acyl-sn-glycerol-3-phosphate acyltransferase beta (Agpat2)
5. PA(21:0/i-12:0) + Water => Phosphate + DG(21:0/i-12:0/0:0); catalysed by Phosphatidate phosphatase LPIN1 (Lpin1)
6. Isoheptadecanoyl-CoA + DG(21:0/i-12:0/0:0) => Coenzyme A + TG(21:0/i-12:0/i-17:0); catalysed by Diacylglycerol O-acyltransferase 1 (Dgat1)

## Linked pathways
Glycolysis via Dihydroxyacetone phosphate